AGORA2 Enterococcus faecalis T10: Arginine and proline metabolism
Organism: Enterococcus faecalis T10
14 reactions and 18 genes.

reaction | equation | compartment | EC | gene rule | PMID
5-deoxyadenosine nuclosidase | 5-Deoxyadenosine + H2O => 5-deoxyribose + Adenine | cytosol | - | - | -
Adenosylmethionine Decarboxylase | S-Adenosyl-L-methionine + H+ => S-Adenosylmethioninamine + CO2 | cytosol | 4.1.1.50 | - | -
Arginine deiminase | L-arginine + H2O => L-citrulline + Ammonium | cytosol | 3.5.3.6 | WMW_RS03980 | -
Carbamate kinase | ATP + CO2 + Ammonium <=> ADP + Carbamoyl phosphate + 2 H+ | cytosol | 2.7.2.2 | WMW_RS13280 or WMW_RS03990 or WMW_RS06035 or WMW_RS05025 | -
L-Erythro-4-Hydroxyglutamate:2-Oxoglutarate Aminotransferase | 2-Oxoglutarate + erythro-4-hydroxy-L-glutamate(1-) => 4-hydroxy-2-oxoglutarate(2-) + L-glutamate | cytosol | 2.6.1.1 | WMW_RS12330 or WMW_RS04035 or WMW_RS06745 | -
2-dehydro-3-deoxy-phosphogluconate aldolase | 4-hydroxy-2-oxoglutarate(2-) <=> glyoxylate + Pyruvate | cytosol | 4.1.2.14 | (WMW_RS15905 or WMW_RS05205) and (WMW_RS05205 or WMW_RS15905) | -
glutamate 5-kinase | ATP + L-glutamate => ADP + L-Glutamate 5-phosphate | cytosol | 2.7.2.11 | 1169295.3.87.peg | -
Glutamate-5-semialdehyde dehydrogenase, reversible | L-Glutamate 5-phosphate + H+ + NADPH <=> L-Glutamate 5-semialdehyde + NADP+ + phosphate | cytosol | 1.2.1.41 | 1169295.3.86.peg | -
ornithine transacetylase | N(2)-acetyl-L-ornithine + L-glutamate <=> N-acetyl-L-glutamate(2-) + Ornithine | cytosol | 2.3.1.35 | 1169295.3.1994_17.peg or 1169295.3.2559_17.peg | -
ornithine cyclodeaminase | Ornithine => Ammonium + L-proline | cytosol | 4.3.1.12 | 1169295.3.164.peg | -
L-ProlineNADP+ 5-oxidoreductase | NADP+ + L-proline <=> 1-Pyrroline-5-carboxylate + 2 H+ + NADPH | cytosol | 1.5.1.2 | WMW_RS07080 or WMW_RS12775 | -
L-ProlineNAD+ 5-Oxidoreductase | NAD+ + L-proline => 1-Pyrroline-5-carboxylate + 2 H+ + NADH | cytosol | 1.5.1.2, 1.5.99.8 | WMW_RS12775 or WMW_RS07080 | -
ornithine transaminase | 2-Oxoglutarate + Ornithine => L-Glutamate 5-semialdehyde + L-glutamate | cytosol | 2.6.1.13 | - | -
methylthioadenosine nucleosidase | 5-Methylthioadenosine + H2O => 5-Methylthio-D-ribose + Adenine | cytosol | 3.2.2.16 | WMW_RS13830 and WMW_RS13830 | -